Fatty acid metabolism - Methanolobus zinderi
KEGG pathway mzi01212
Organism: Methanolobus zinderi (Prokaryotes > Archaea > Methanobacteriota > Methanolobus)
Genes are placed on KEGG's reference pathway by orthology. The organism may not use every step.
Only part of this genome's gene assignments is listed here.
Class: Pathway map

Reactions:
Acetoacetyl-[acp] => (3R)-3-Hydroxybutanoyl-[acyl-carrier protein]. (3R)-3-Hydroxybutanoyl-[acyl-carrier protein] + NADP+ <=> Acetoacetyl-[acp] + NADPH + H+ (R04533, EC 1.1.1.100). Catalysed by 3-oxoacyl-[acyl-carrier protein] reductase: HWN40_00265.
3-Oxohexanoyl-[acp] => (3R)-3-Hydroxyhexanoyl-[acyl-carrier protein]. (3R)-3-Hydroxyhexanoyl-[acyl-carrier protein] + NADP+ <=> 3-Oxohexanoyl-[acp] + NADPH + H+ (R04953, EC 1.1.1.100). Catalysed by 3-oxoacyl-[acyl-carrier protein] reductase: HWN40_00265.
3-Oxooctanoyl-[acp] => (3R)-3-Hydroxyoctanoyl-[acyl-carrier protein]. (3R)-3-Hydroxyoctanoyl-[acyl-carrier protein] + NADP+ <=> 3-Oxooctanoyl-[acp] + NADPH + H+ (R04536, EC 1.1.1.100). Catalysed by 3-oxoacyl-[acyl-carrier protein] reductase: HWN40_00265.
3-Oxodecanoyl-[acp] => (3R)-3-Hydroxydecanoyl-[acyl-carrier protein]. (3R)-3-Hydroxydecanoyl-[acyl-carrier protein] + NADP+ <=> 3-Oxodecanoyl-[acp] + NADPH (R04534, EC 1.1.1.100). Catalysed by 3-oxoacyl-[acyl-carrier protein] reductase: HWN40_00265.
3-Oxododecanoyl-[acp] => (3R)-3-Hydroxydodecanoyl-[acyl-carrier protein]. (3R)-3-Hydroxydodecanoyl-[acyl-carrier protein] + NADP+ <=> 3-Oxododecanoyl-[acp] + NADPH + H+ (R04964, EC 1.1.1.100). Catalysed by 3-oxoacyl-[acyl-carrier protein] reductase: HWN40_00265.
3-Oxotetradecanoyl-[acp] => (3R)-3-Hydroxytetradecanoyl-[acyl-carrier protein]. (3R)-3-Hydroxytetradecanoyl-[acyl-carrier protein] + NADP+ <=> 3-Oxotetradecanoyl-[acp] + NADPH + H+ (R04566, EC 1.1.1.100). Catalysed by 3-oxoacyl-[acyl-carrier protein] reductase: HWN40_00265.
3-Oxohexadecanoyl-[acp] => (3R)-3-Hydroxypalmitoyl-[acyl-carrier protein]. (3R)-3-Hydroxypalmitoyl-[acyl-carrier protein] + NADP+ <=> 3-Oxohexadecanoyl-[acp] + NADPH + H+ (R04543, EC 1.1.1.100). Catalysed by 3-oxoacyl-[acyl-carrier protein] reductase: HWN40_00265.
3-Oxohexanoyl-CoA <=> Butanoyl-CoA + Acetyl-CoA. Acetyl-CoA + Butanoyl-CoA <=> CoA + 3-Oxohexanoyl-CoA (R01177, EC 2.3.1.9). Catalysed by acetyl-CoA C-acetyltransferase: HWN40_00690.
Acetoacetyl-CoA <=> Acetyl-CoA. 2 Acetyl-CoA <=> CoA + Acetoacetyl-CoA (R00238, EC 2.3.1.9). Catalysed by acetyl-CoA C-acetyltransferase: HWN40_00690.
3-Oxostearoyl-[acp] => (3R)-3-Hydroxyoctadecanoyl-[acyl-carrier protein]. 3-Oxostearoyl-[acp] + NADPH + H+ <=> (3R)-3-Hydroxyoctadecanoyl-[acyl-carrier protein] + NADP+ (R07763, EC 1.1.1.100). Catalysed by 3-oxoacyl-[acyl-carrier protein] reductase: HWN40_00265.
